Terpenoid backbone biosynthesis in Lactiplantibacillus plantarum
Subsystem of Lactobacillus plantarum strain SRCM101060 (Tjmoutinho/Lactobacillus), a genome-scale metabolic model of Lactiplantibacillus plantarum. It holds 9 reactions and 12 genes.
The model file names no subsystems; reactions are grouped by the subsystem or pathway that their identifiers have in BiGG, VMH, KEGG or MetaCyc, so a group may be only a fragment of its pathway.

- ATP + Mevalonic acid <=> ADP + H+ + 5-phosphomevalonate in the cytosol. ATP:(R)-mevalonate 5-phosphotransferase (EC 2.7.1.36), encoded by 1590_._268_._peg_._2401 or (1590_._268_._peg_._1123 or 1590_._268_._peg_._1640).
- ATP + H+ + 5-phosphomevalonate <=> ADP + 5-diphosphomevalonate in the cytosol. ATP:(R)-5-phosphomevalonate phosphotransferase (EC 2.7.4.2), encoded by 1590_._268_._peg_._2403.
- ATP + 5-diphosphomevalonate => ADP + Phosphate + CO2 + Isopentenyldiphosphate in the cytosol. ATP:(R)-5-diphosphomevalonate carboxy-lyase (adding ATP; isopentenyl-diphosphate-forming) (EC 4.1.1.33), encoded by 1590_._268_._peg_._2402.
- Isopentenyldiphosphate + Farnesyldiphosphate => PPi + H+ + Geranylgeranyl diphosphate in the cytosol. trans,trans-Farnesyl-diphosphate:isopentenyl-diphosphate farnesyltranstransferase (EC 2.5.1.29), encoded by (1590_._268_._peg_._1437 or 1590_._268_._peg_._3150) or 1590_._268_._peg_._3151.
- Isopentenyldiphosphate <=> DMAPP in the cytosol. Isopentenyl-diphosphate delta3-delta2-isomerase (EC 5.3.3.2), encoded by 1590_._268_._peg_._2404.
- Isopentenyldiphosphate + DMAPP => PPi + H+ + Geranyldiphosphate in the cytosol. Dimethylallyl-diphosphate:isopentenyl-diphosphate (EC 2.5.1.1), encoded by 1590_._268_._peg_._2862.
- Isopentenyldiphosphate + Geranyldiphosphate => PPi + H+ + Farnesyldiphosphate in the cytosol. Geranyl-diphosphate:isopentenyl-diphosphate geranyltrans-transferase (EC 2.5.1.10), encoded by 1590_._268_._peg_._2862 or 1590_._268_._peg_._2862.
- 8 Isopentenyldiphosphate + Farnesyldiphosphate <=> 8 PPi + 8 H+ + Bactoprenyl diphosphate in the cytosol. Undecaprenyl diphosphate synthase (EC 2.5.1.31), encoded by 1590_._268_._peg_._139.
- 2 NAD + CoA + Mevalonic acid <=> 2 NADH + 2 H+ + HMG-CoA in the cytosol. (R)-Mevalonate:NAD+ oxidoreductase (CoA-acetylating) (EC 1.1.1.88), encoded by 1590_._268_._peg_._2048.

Genes: 1590_._268_._peg_._1437, 1590_._268_._peg_._3150, 1590_._268_._peg_._3151, 1590_._268_._peg_._2404, 1590_._268_._peg_._2402, 1590_._268_._peg_._2401, 1590_._268_._peg_._1123, 1590_._268_._peg_._1640, 1590_._268_._peg_._2048, 1590_._268_._peg_._2862, 1590_._268_._peg_._2403, 1590_._268_._peg_._139